KBase model GCF_000021645.1: Nitrogen metabolism
Organism: Dictyoglomus turgidum DSM 6724
6 reactions and 1 gene.
The model file names no subsystems; reactions are grouped by the subsystem or pathway that their identifiers have in BiGG, VMH, KEGG or MetaCyc, so a group may be only a fragment of its pathway.

1. ammonium-hydroxide:NADP+ oxidoreductase (rxn00568_c0), EC 1.6.6.-, 1.7.1.15, 1.7.1.4
   3 NADH + 5 H+ + Nitrite -> 2 H2O + 3 NAD + NH3  (cytosol)
   Genes: Dtur_0145

2. Nitrite reductase (NAD(P)H) (rxn00569_c0), EC 1.7.1.4
   3 NADPH + 5 H+ + Nitrite -> 2 H2O + 3 NADP + NH3  (cytosol)
   Genes: Dtur_0145

3. nitrous-oxide:NAD+ oxidoreductase (rxn01806_c0), EC 1.7.1.14
   H2O + NAD + Nitrous oxide -> NADH + H+ + 2 NO  (cytosol)

4. nitric oxide, NADPH2:oxygen oxidoreductase (rxn03991_c0), EC 1.14.12.17
   NADPH + 2 O2 + 2 NO -> NADP + H+ + 2 Nitrate  (cytosol)

5. Ammonia:ferredoxin oxidoreductase (rxn05893_c0), EC 1.7.7.1
   8 H+ + Nitrite + 6 Reducedferredoxin -> 2 H2O + NH3 + 6 Oxidizedferredoxin  (cytosol)

6. reduced ferredoxin:dinitrogen oxidoreductase (ATP-hydrolysing) (rxn06874_c0), EC 1.18.6.1
   16 ADP + 16 Phosphate + 2 NH3 + 6 H+ + 8 Oxidizedferredoxin + H2 -> 16 H2O + 16 ATP + N2 + 8 Reducedferredoxin  (cytosol)